AGORA2 Escherichia coli KTE153: Xenobiotics metabolism
Organism: Escherichia coli KTE153
33 reactions and 41 genes.

1. 2-Aryl-2-methylmalonate carboxy-lyase (AMMCL)
   2-Aryl-2-methylmalonate + H+ ⇌ 2-Arylpropionate + CO2  (cytosol)
   Genes: WKA_RS10895 or WP_001283506.1

2. alcophosphamide:NAD+ oxidoreductase (APOR)
   Aldophosphamide + H+ + NADH ⇌ Alcophosphamide + NAD+  (cytosol)
   Genes: WKA_RS19205 or WP_001620277.1 or WKA_RS03260 or WP_000737369.1 or WKA_RS15325 or WKA_RS04965 or WKA_RS01135 or WKA_RS16330 or WP_001528388.1 or WKA_RS20790

3. 2-carboxybenzaldehyde dehydrogenase (CBZALDDH)
   H2O + NAD+ + o-Formylbenzoic acid ⇌ 2 H+ + NADH + Phthalate  (cytosol)
   Genes: WP_001289179.1 or WP_000799949.1 or WKA_RS05775

4. Cyclohexylamine:oxygen oxidoreductase (deaminating) (CHAOR)
   Cyclohexylamine + H2O + O2 → Cyclohexanone + Hydrogen peroxide + Ammonium  (cytosol)
   Genes: WP_001094473.1 or WKA_RS10025

5. cis-3-Chloro-2-propene-1-ol:NAD+ oxidoreductase (CLPOR)
   cis-3-Chloro-2-propene-1-ol + NAD+ ⇌ cis-3-Chloroallyl aldehyde + H+ + NADH  (cytosol)
   Genes: WKA_RS16330 or WP_001528388.1 or WKA_RS20790 or WKA_RS19205 or WP_001620277.1 or WKA_RS03260 or WP_000737369.1 or WKA_RS04965 or WKA_RS15325 or WKA_RS01135

6. Malonyl-CoA:3,4-dichloroaniline N-malonyltransferase (DCAMT)
   3,4-Dichloroaniline + Malonyl-CoA ⇌ N-(3,4-Dichlorophenyl)-malonamate + CoA  (cytosol)
   Genes: WP_000187876.1 or WKA_RS15395

7. Dichloromethane chloride-lyase (chloride-hydrolysing) (DCMTHCL)
   Dichloromethane + H2O ⇌ 2 Hydrochloric Acid + formaldehyde  (cytosol)
   Genes: WP_000281692.1 or WKA_RS03720 or WKA_RS07605

8. formaldehyde:NAD+ oxidoreductase (mycothiol-formylating) (FALDOR)
   formaldehyde + Mycothiol + NAD+ ⇌ H+ + NADH + S-Formylmycothiol  (cytosol)
   Genes: WP_001289179.1 or WP_000799949.1 or WKA_RS05775

9. 5,6-dihydro-5-fluorouracil amidohydrolase (DHFUAH)
   5,6-Dihydro-5-fluorouracil + H2O ⇌ alpha-Fluoro-beta-ureidopropionic acid + H+  (cytosol)
   Genes: WKA_RS12880 or WKA_RS01715 or WKA_RS00010

10. 5-deoxy-5-fluorocytidine aminohydrolase (DOFCAH)
   5-Deoxy-5-fluorocytidine + H2O + H+ ⇌ 5-Deoxy-5-fluorouridine + Ammonium  (cytosol)
   Genes: WKA_RS19760

11. N-Formimino-L-aspartate iminohydrolase (FASPIH)
   H2O + N-Formimino-L-aspartate ⇌ N-Formyl-L-aspartate + Ammonium  (cytosol)
   Genes: WKA_RS19825

12. ATP:5-fluorodeoxyuridine 5-phosphotransferase (FDOUPT)
   5-Fluorodeoxyuridine + ATP ⇌ 5-Fluorodeoxyuridine monophosphate + ADP  (cytosol)
   Genes: WP_001173653.1

13. ATP:5-fluorouridine 5-phosphotransferase (FUDNPT)
   5-Fluorouridine + ATP ⇌ 5-Fluorouridine monophosphate + ADP  (cytosol)
   Genes: WP_000808349.1 or WKA_RS09110

14. 5-fluorouridine monophosphate:diphosphate phospho-alpha-D-ribosyl-transferase (FUMNPRT)
   5-Fluorouracil + H+ + 5-Phospho-alpha-D-ribose 1-diphosphate ⇌ 5-Fluorouridine monophosphate + Diphosphate  (cytosol)
   Genes: WKA_RS11140 or WP_000334221.1

15. ATP:guanidinoethyyl-methyl-phosphate phosphotransferase (GEMPPT)
   ATP + Guanidinoethyl methyl phosphate ⇌ ADP + H+ + N-Phosphoguanidinoethyl methyl phosphate  (cytosol)
   Genes: WKA_RS10380 or WP_001620501.1

16. 4-Hydroxybenzoylformate carboxy-lyase (HBZLFCL)
   4-Hydroxybenzoylformate + H+ ⇌ 4-Hydroxybenzaldehyde (iJN746) + CO2  (cytosol)
   Genes: WKA_RS0123760

17. Trichloroethanol:NAD+ Oxidoreductase (HMR_7038), EC 1.1.1.1
   Chloral Hydrate + H+ + NADH → Trichloroethanol + H2O + NAD+  (cytosol)
   Genes: WP_001528388.1 or WKA_RS20790 or WKA_RS16330 or WKA_RS01135 or WKA_RS19205 or WKA_RS15325 or WP_000737369.1 or WKA_RS03260 or WKA_RS04965 or WP_001620277.1

18. 4-Hydroxymethylsalicylaldehyde: NAD+ Oxidoreductase (HMSALDOR)
   2-Hydroxy-4-hydroxymethyl-benzaldehyde + H2O + NAD+ ⇌ 4-Hydroxymethylsalicylate + 2 H+ + NADH  (cytosol)
   Genes: WKA_RS05775 or WP_001289179.1 or WP_000799949.1

19. 1-Hydroxy-2-naphthaldehyde: NAD+ Oxidoreductase (HNALDOR)
   1-Hydroxy-2-naphthaldehyde + H2O + NAD+ ⇌ 1-Hydroxy-2-naphthoate + 2 H+ + NADH  (cytosol)
   Genes: WP_000799949.1 or WP_001289179.1 or WKA_RS05775

20. 2-hydroxy-6-oxocyclohexane-1-carbonyl-CoA hydrolase (decyclizing) (HOCHCCOAH)
   6-Oxo-2-hydroxycyclohexane-1-carboxyl-CoA + H2O ⇌ 3-Hydroxypimelyl-CoA + H+  (cytosol)
   Genes: WKA_RS11890 or WKA_RS20715

21. 4-hydroxy-5-phenyltetrahydro-1,3-oxazin-2-one:NAD+ oxidoreductase (HPTHOOR)
   4-Hydroxy-5-phenyltetrahydro-1,3-oxazin-2-one + NAD+ ⇌ 5-Phenyl-1,3-oxazinane-2,4-dione + H+ + NADH  (cytosol)
   Genes: WKA_RS16330 or WP_001528388.1 or WKA_RS20790 or WKA_RS19205 or WP_000737369.1 or WKA_RS03260 or WKA_RS15325 or WKA_RS04965 or WP_001620277.1 or WKA_RS01135

22. 3-Isopropylbut-3-enoyl-CoA thioesterase (IPBET)
   3-Isopropylbut-3-enoyl-CoA + H2O ⇌ 3-Isopropylbut-3-enoic acid + CoA + 2 H+  (cytosol)
   Genes: WKA_RS11890 or WKA_RS20715

23. 2-Ketocyclohexane-1-carboxyl-CoA Hydrolase (KCHCCOAH)
   2-Oxocyclohexane-1-carbonyl-CoA + H2O ⇌ 2 H+ + Pimeloyl-CoA  (cytosol)
   Genes: WKA_RS20715 or WKA_RS11890

24. ATP:5-methyldeoxycytidine-5-phosphate phosphotransferase (MDOCPPT)
   ATP + Deoxy-5-methylcytidylate ⇌ 5-Methyldeoxycytidine diphosphate + ADP  (cytosol)
   Genes: WP_000224573.1

25. 3-Methylsalicylaldehyde: NAD+ Oxidoreductase (MSALDOR)
   H2O + 2-Hydroxy-3-methylbenzaldehyde + NAD+ ⇌ 3-Methylsalicylate + 2 H+ + NADH  (cytosol)
   Genes: WP_001289179.1 or WP_000799949.1 or WKA_RS05775

26. 1-Naphthaldehyde: NAD+ Oxidoreductase (NPTHALDOR)
   1-Naphthaldehyde + H2O + NAD+ ⇌ alpha-Naphthoic acid + 2 H+ + NADH  (cytosol)
   Genes: WKA_RS05775 or WP_001289179.1 or WP_000799949.1

27. 2-Naphthaldehyde: NAD+ Oxidoreductase (NPTHLTOR)
   2-Naphthaldehyde + H2O + NAD+ ⇌ beta-Naphthoic acid + 2 H+ + NADH  (cytosol)
   Genes: WKA_RS05775 or WP_001289179.1 or WP_000799949.1

28. Penicillin hydrolase (PCNH)
   H2O + Penicillin ⇌ H+ + Penicilloic acid  (cytosol)
   Genes: WKA_RS01715 or WKA_RS00010 or WKA_RS12880

29. Penicillin G Hydrolase (PNCLNH)
   H2O + Penicillin G → Benzylpenicilloic acid + H+  (cytosol)
   Genes: WKA_RS01715 or WKA_RS00010 or WKA_RS12880

30. 2-phenyl-1,3-propanediol monocarbamate:NAD+ oxidoreductase (PPDMCOR)
   2-Phenyl-1,3-propanediol monocarbamate + NAD+ ⇌ 3-Carbamoyl-2-phenylpropionaldehyde + H+ + NADH  (cytosol)
   Genes: WKA_RS16330 or WP_001528388.1 or WKA_RS20790 or WKA_RS19205 or WP_001620277.1 or WP_000737369.1 or WKA_RS03260 or WKA_RS15325 or WKA_RS04965 or WKA_RS01135

31. trans-3-Chloro-2-propene-1-ol:NAD+ oxidoreductase (TCLPOR)
   NAD+ + trans-3-Chloro-2-propene-1-ol ⇌ H+ + NADH + trans-3-Chloroallyl aldehyde  (cytosol)
   Genes: WKA_RS01135 or WKA_RS03260 or WP_000737369.1 or WKA_RS04965 or WKA_RS15325 or WP_001620277.1 or WKA_RS19205 or WKA_RS20790 or WP_001528388.1 or WKA_RS16330

32. 6-thioinosine 5-monophosphate:NAD+ oxidoreductase (TIMNPOR)
   6-Thioinosine 5-monophosphate + H2O + NAD+ ⇌ 6-Thioxanthine 5-monophosphate + H+ + NADH  (cytosol)
   Genes: WP_001296289.1

33. ATP:viomycin O-phosphotransferase (VMCNPT)
   ATP + Viomycin ⇌ ADP + H+ + O-Phosphoviomycin  (cytosol)
   Genes: WP_000002907.1 or WKA_RS02400